Gut microbiome atlas model msp_0205: Lysine biosynthesis
Organism: Firmicutes bacterium CAG:124 (metagenomic species pangenome msp_0205)
13 reactions.
The model file names no subsystems; reactions are grouped by the subsystem or pathway that their identifiers have in BiGG, VMH, KEGG or MetaCyc, so a group may be only a fragment of its pathway.

reaction | equation | compartment | EC | gene rule | PMID
rxn01423: L-2-Aminoadipate:2-oxoglutarate aminotransferase | 2-Oxoglutarate + L-2-Aminoadipate <-> L-Glutamate + 2-Oxoadipate | cytosol | 2.6.1.39 | - | -
rxn03086: Acetyl-L,L-diaminopimelate aminotransferase | 2-Oxoglutarate + N-acetyl-LL-2,6-diaminopimelate <-> L-Glutamate + L-2-Acetamido-6-oxopimelate | cytosol | 2.6.1.- | - | -
rxn03087: N-Succinyl-L-2,6-diaminoheptanedioate:2-ocoglytarate | 2-Oxoglutarate + N-Succinyl-L-2,6-diaminopimelate <-> L-Glutamate + N-Succinyl-L-2-amino-6-oxopimelate | cytosol | 2.6.1.17 | - | -
rxn03030: Acetyl-CoA:L-2,3,4,5-tetrahydrodipicolinate N2-acetyltransferase | H2O + Acetyl-CoA + tetrahydrodipicolinate <-> CoA + L-2-Acetamido-6-oxopimelate | cytosol | 2.3.1.89 | - | -
rxn01972: N6-Acetyl-LL-2,6-diaminoheptanedioate amidohydrolase | H2O + N-acetyl-LL-2,6-diaminopimelate -> Acetate + LL-2,6-Diaminopimelate | cytosol | 3.5.1.47 | - | -
rxn01973: N-Succinyl-LL-2,6-diaminoheptanedioate amidohydrolase | H2O + N-Succinyl-L-2,6-diaminopimelate <-> Succinate + LL-2,6-Diaminopimelate | cytosol | 3.5.1.18 | - | -
rxn01974: LL-2,6-Diaminoheptanedioate 2-epimerase | LL-2,6-Diaminopimelate <-> meso-2,6-Diaminopimelate | cytosol | 5.1.1.7 | - | -
rxn00313: meso-2,6-Diaminoheptanedioate carboxy-lyase | H+ + meso-2,6-Diaminopimelate -> CO2 + L-Lysine | cytosol | 4.1.1.20 | - | -
rxn02011: UDP-N-acetylmuramoyl-L-alanyl-D-glutamate:meso-2,6- | ATP + meso-2,6-Diaminopimelate + UDP-N-acetylmuramoyl-L-alanyl-D-glutamate -> ADP + Phosphate + H+ + UDP-N-acetylmuramoyl-L-alanyl-D-gamma-glutamyl-meso-2-6-diaminopimelate | cytosol | 6.3.2.13 | - | -
rxn03164: UDP-N-acetylmuramoyl-L-alanyl-D-glutamyl-meso-2,6- | ATP + Ala-Ala + UDP-N-acetylmuramoyl-L-alanyl-D-gamma-glutamyl-meso-2-6-diaminopimelate -> ADP + Phosphate + H+ + UDP-N-acetylmuramoyl-L-alanyl-D-glutamyl-6-carboxy-L-lysyl-D-alanyl- D-alanine | cytosol | 6.3.2.10, 6.3.2.15 | - | -
rxn07441: LL-2,6-diaminoheptanedioate:2-oxoglutarate aminotransferase | 2-Oxoglutarate + LL-2,6-Diaminopimelate -> H2O + L-Glutamate + H+ + tetrahydrodipicolinate | cytosol | 2.6.1.83 | - | -
rxn02928: 2,3,4,5-Tetrahydrodipicolinate:NAD+ oxidoreductase | NAD + tetrahydrodipicolinate <-> NADH + H+ + Dihydrodipicolinate | cytosol | 1.3.1.26 | - | -
rxn02929: 2,3,4,5-Tetrahydrodipicolinate:NADP+ oxidoreductase | NADP + tetrahydrodipicolinate <-> NADPH + H+ + Dihydrodipicolinate | cytosol | 1.3.1.26 | - | -